output (mishakula-group/BioEMMA_article): nicotine degradation I (pyridine pathway)
Organism: an organism or community that the file does not name
3 reactions and 8 genes.

- 2-Oxoglutarate + beta-Alanine ⇌ L-Glutamate + 3-Oxopropanoate in the cytosol. beta-alanine:2-oxoglutarate aminotransferase (EC 2.6.1.19), encoded by GJPNBCKF_00716. KEGG R00908; MetaNetX MNXR95862.
- 2-Oxoglutarate + GABA ⇌ L-Glutamate + 4-Oxobutanoate in the cytosol. 4-Aminobutanoate:2-oxoglutarate aminotransferase (EC 2.6.1.19), encoded by GJPNBCKF_00716. KEGG R01648; MetaNetX MNXR95186.
- H2O + NADP + 4-Oxobutanoate → 2 H+ + NADPH + Succinate in the cytosol. Succinate-semialdehyde:NADP+ oxidoreductase (EC 1.2.1.16), encoded by GJPNBCKF_00715 or GJPNBCKF_02933 or GJPNBCKF_03333 or GJPNBCKF_03409 or GJPNBCKF_03979 or GJPNBCKF_04011 or GJPNBCKF_04182. KEGG R00714; MetaNetX MNXR104541.